CoA synthesis in Helicobacter bilis ATCC 43879
Subsystem of AGORA2 Helicobacter bilis ATCC 43879, a genome-scale metabolic model of Helicobacter bilis ATCC 43879, version 2.01. It holds 11 reactions and 9 genes.
Reactions are grouped by the subsystem they have in other AGORA2 strains.

reaction | equation | compartment | EC | gene rule | PMID
acyl-carrier protein synthase | apoprotein + Coenzyme A → acyl carrier protein + proton + adenosine 3,5-bismonophosphate(4-) | cytoplasm | 2.7.8.7 | 613026.4.peg.1338 | -
3-methyl-2-oxobutanoate hydroxymethyltransferase | 3-methyl-2-oxobutanoate + Water + 5,10-Methylenetetrahydrofolate → 2-Dehydropantoate + 5,6,7,8-Tetrahydrofolate | cytoplasm | 2.1.2.11 | 613026.4.1671.peg | -
2 dehydropantoate 2 reductase | 2-Dehydropantoate + proton + Nicotinamide adenine dinucleotide phosphate - reduced ⇌ Nicotinamide adenine dinucleotide phosphate + (R)-Pantoate | cytoplasm | 1.1.1.169 | 613026.4.peg.1037 | -
pantothenate synthase | beta-alanine + ATP + (R)-Pantoate → AMP + proton + (R)-Pantothenate + Diphosphate | cytoplasm | 6.3.2.1 | 613026.4.177.peg | -
Pantothenate Kinase | ATP + (R)-Pantothenate → D-4-Phosphopantothenate + ADP + proton | cytoplasm | 2.7.1.33 | 613026.4.2149_9.peg | -
Phosphopantothenate-Cysteine Ligase | D-4-Phosphopantothenate + ATP + L-cysteine → N-((R)-4-Phosphopantothenoyl)-L-cysteine + AMP + proton + Diphosphate | cytoplasm | 6.3.2.-, 6.3.2.5 | 613026.4.peg.106 | -
Phosphopantothenoylcysteine Decarboxylase | N-((R)-4-Phosphopantothenoyl)-L-cysteine + proton → Carbon dioxide + Pantetheine 4-phosphate | cytoplasm | 4.1.1.36 | 613026.4.106.peg | -
Phosphopantetheine Adenylyltransferase (Ec 2.7.7.3) | ATP + proton + Pantetheine 4-phosphate → Dephospho-CoA + Diphosphate | cytoplasm | - | 613026.4.498_15.peg | -
Dephospho Coenzyme A Kinase | ATP + Dephospho-CoA → ADP + Coenzyme A + proton | cytoplasm | 2.7.1.24 | 613026.4.2086_12.peg | -
ATP:Pantothenate 4-Phosphotransferase | ATP + pantetheine ⇌ ADP + proton + Pantetheine 4-phosphate | cytoplasm | 2.7.1.33 | 613026.4.2149_9.peg | -
(R)-4-Phosphopantothenate:L-Cysteine Ligase Ec:6.3.2.5 | D-4-Phosphopantothenate + CTP + L-cysteine → N-((R)-4-Phosphopantothenoyl)-L-cysteine + CMP + proton + Diphosphate | cytoplasm | 6.3.2.5 | 613026.4.106.peg | -